Path2Models BMID000000141784: Biotin metabolism
Organism: Legionella pneumophila subsp. pneumophila ATCC 43290
17 reactions and 14 genes.
The model assigns no subsystems; reactions are grouped by the KEGG pathway of their KEGG reaction, so a group may be only a fragment of its pathway. Arrows are two-way because the pipeline did not curate directions.

reaction | equation | compartment | EC | gene rule | PMID
Biotinyl-5'-AMP:apo-[carboxylase] ligase (AMP-forming) | H(+) + AMP + Holo-[carboxylase] <=> biotinyl-5'-AMP + Apo-[carboxylase] | intracellular | 6.3.4.10, 6.3.4.11, 6.3.4.15, 6.3.4.9 | lp12_0803 | -
biotin:CoA ligase (AMP-forming) | H(+) + ATP + biotin <=> diphosphate(3-) + biotinyl-5'-AMP | intracellular | 6.2.1.11, 6.3.4.10, 6.3.4.11, 6.3.4.15, 6.3.4.9 | lp12_0803 | -
7,8-Diaminononanoate:carbon-dioxide cyclo-ligase | 3 H(+) + dethiobiotin(1-) + ADP + phosphate <=> 7,8-diaminononanoate cation + CO(2) + ATP | intracellular | 6.3.3.3 | lp12_1413 | -
6-Carboxyhexanoyl-CoA:L-alanine C-carboxyhexanoyltransferase (decarboxylating) | H(+) + L-alanine zwitterion + pimeloyl-CoA(5-) <=> 8-amino-7-oxononanoic acid zwitterion + CoA + CO(2) | intracellular | 2.3.1.47 | lp12_1411 | -
S-Adenosyl-L-methionine:8-amino-7-oxononanoate aminotransferase | 8-amino-7-oxononanoic acid zwitterion + S-adenosyl-L-methionine <=> 7,8-diaminononanoate cation + S-adenosyl-4-methylthio-2-oxobutanoate | intracellular | 2.6.1.62 | lp12_1409 | -
RXN-11484.c | 8-amino-7-oxononanoic acid zwitterion + CO(2) + holo-[acyl-carrier protein] <=> Pimelyl-[acyl-carrier protein] + L-alanine zwitterion | intracellular | 2.3.1.47 | lp12_1411 | -
pimelyl-[acyl-carrier protein] methyl ester hydrolase | Pimelyl-[acyl-carrier protein] + methanol <=> Pimelyl-[acyl-carrier protein] methyl ester + H2O | intracellular | 3.1.1.85 | lp12_1412 | -
pimelyl-[acyl-carrier protein]-methyl-ester:NADP+ oxidoreductase | H(+) + NADPH + Enoylpimeloyl-[acp] methyl ester <=> Pimelyl-[acyl-carrier protein] methyl ester + NADP(+) | intracellular | 1.3.1.10 | lp12_1793 | -
3-hydroxyglutaryl-[acp]-methyl-ester:NADP+ oxidoreductase | H(+) + NADPH + 3-Ketoglutaryl-[acp] methyl ester <=> NADP(+) + 3-Hydroxyglutaryl-[acp] methyl ester | intracellular | 1.1.1.100 | lp12_1333 or lp12_2223 | -
3-hydroxyglutaryl-[acp]-methyl-ester hydro-lyase | H2O + Enoylglutaryl-[acp] methyl ester <=> 3-Hydroxyglutaryl-[acp] methyl ester | intracellular | 4.2.1.59 | lp12_0514 | -
glutaryl-[acp]-methyl-ester:NADP+ oxidoreductase | H(+) + NADPH + Enoylglutaryl-[acp] methyl ester <=> NADP(+) + Glutaryl-[acp] methyl ester | intracellular | 1.3.1.10 | lp12_1793 | -
glutaryl-[acp]-methyl-ester:malonyl-[acyl-carrier protein] C-acyltransferase (decarboxylating) | CO(2) + holo-[acyl-carrier protein] + 3-Ketopimeloyl-[acp] methyl ester <=> carboxyacetyl-[acyl-carrier protein] + Glutaryl-[acp] methyl ester | intracellular | 2.3.1.179, 2.3.1.41 | lp12_0363 or lp12_0362 or lp12_1335 | -
S-adenosyl-L-methionine:malonyl-CoA O-methyltransferase | H(+) + S-adenosyl-L-homocysteine + Malonyl-[acp] methyl ester <=> S-adenosyl-L-methionine + carboxyacetyl-[acyl-carrier protein] | intracellular | 2.1.1.197 | lp12_2323 | -
dethiobiotin:sulfur sulfurtransferase | 2 H(+) + dethiobiotin(1-) + 2 S-adenosyl-L-methionine + 2 e(-) + a sulfur acceptor <=> biotin + 2 5'-deoxyadenosine + 2 L-methionine zwitterion | intracellular | 2.8.1.6 | lp12_1410 | -
malonyl-[acyl-carrier protein]-methyl-ester:malonyl-[acyl-carrier protein] C-acyltransferase | CO(2) + holo-[acyl-carrier protein] + 3-Ketoglutaryl-[acp] methyl ester <=> carboxyacetyl-[acyl-carrier protein] + Malonyl-[acp] methyl ester | intracellular | 2.3.1.179, 2.3.1.41 | lp12_0363 or lp12_0362 or lp12_1335 | -
3-hydroxypimeloyl-[acp]-methyl-ester:NADP+ oxidoreductase | H(+) + NADPH + 3-Ketopimeloyl-[acp] methyl ester <=> NADP(+) + 3-Hydroxypimeloyl-[acp] methyl ester | intracellular | 1.1.1.100 | lp12_1333 or lp12_2223 | -
3-hydroxypimeloyl-[acp]-methyl-ester hydro-lyase | H2O + Enoylpimeloyl-[acp] methyl ester <=> 3-Hydroxypimeloyl-[acp] methyl ester | intracellular | 4.2.1.59 | lp12_0514 | -

Genes: lp12_0803, lp12_1410, lp12_1413, lp12_1409, lp12_1411, lp12_1412, lp12_2323, lp12_1333, lp12_2223, lp12_0514, lp12_1793, lp12_0363, lp12_0362, lp12_1335